glucosylglycerol biosynthesis in an organism or community that the file does not name
Subsystem of ecoli_k12-draft (kshitijtandon/fisabio-gapseq-workshop), a genome-scale metabolic model of an organism or community that the file does not name. It holds 10 reactions and 5 genes.

reaction | equation | compartment | EC | gene rule | PMID
sn-Glycerol-3-phosphate:NAD+ 2-oxidoreductase | H+ + NADH + Glycerone-phosphate -> NAD + Glycerol-3-phosphate | cytosol | 1.1.1.94 | NP_418065.1 | -
ADP-glucose:sn-glycerol-3-phosphate 2-b-D-glucosyltransferase | H+ + Glycerol-3-phosphate + ADPglucose <-> ADP + 2-(beta-D-Glucosyl)-sn-glycerol 3-phosphate | cytosol | 2.4.1.213 | NP_416410.1 | -
2-(beta-D-glucosyl)-sn-glycerol-3-phosphate phosphohydrolase | H2O + 2-(beta-D-Glucosyl)-sn-glycerol 3-phosphate -> Phosphate + H+ + 2-(beta-D-Glucosyl)-sn-glycerol | cytosol | 3.1.3.69 | - | -
sn-Glycerol-3-phosphate:NADP+ 2-oxidoreductase | H+ + NADPH + Glycerone-phosphate -> NADP + Glycerol-3-phosphate | cytosol | 1.1.1.94 | NP_418065.1 | -
ATP:alpha-D-glucose-1-phosphate adenylyltransferase | ATP + Glucose-1-phosphate <-> PPi + ADPglucose | cytosol | 2.7.7.27 | NP_417888.1 | -
alpha-D-Glucose 1-phosphate 1,6-phosphomutase | Glucose-1-phosphate <-> D-glucose-6-phosphate | cytosol | 5.4.2.2, 2.7.5.1 | NP_416552.1 | -
D-Ribose 1,5-phosphomutase | Ribose 1-phosphate <-> ribose-5-phosphate | cytosol | 5.4.2.7, 2.7.5.6 | NP_416552.1 or NP_418800.1 | -
alpha-D-Hexose 1-phosphate 1,6-phosphomutase | alpha-D-Hexose 1-phosphate <-> alpha-D-Hexose 6-phosphate | cytosol | 5.4.2.2, 2.7.5.1 | NP_416552.1 | -
alpha-D-glucose 1,6-phosphomutase | Glucose-1-phosphate <-> beta-D-Glucose 6-phosphate | cytosol | 5.4.2.2, 2.7.5.1 | NP_416552.1 | -
D-Ribose 1,5-phosphomutase | Ribose 1-phosphate <-> alpha-D-Ribose 5-phosphate | cytosol | 5.4.2.7, 2.7.5.6 | NP_416552.1 or NP_418800.1 | -

Genes: NP_418065.1, NP_417888.1, NP_416552.1, NP_418800.1, NP_416410.1